# Cardiolipin Biosynthesis CL(15:0/21:0/21:0/i-22:0) (SMP0662730)

Organism: Rattus norvegicus
Category: Metabolite Pathway / Metabolic
Propagated by homology from SMP0222216

## Description
Cardiolipin (CL) is an important component of the inner mitochondrial membrane where it constitutes about 20% of the total lipid composition. It is essential for the optimal function of numerous enzymes that are involved in mitochondrial energy metabolism (Wikipedia). Cardiolipin biosynthesis occurs mainly in the mitochondria, but there also exists an alternative synthesis route for CDP-diacylglycerol that takes place in the endoplasmic reticulum. This second route may supplement this pathway. All membrane-localized enzymes are coloured dark green in the image. First, dihydroxyacetone phosphate (or glycerone phosphate) from glycolysis is used by the cytosolic enzyme glycerol-3-phosphate dehydrogenase [NAD(+)] to synthesize sn-glycerol 3-phosphate. Second, the mitochondrial outer membrane enzyme glycerol-3-phosphate acyltransferase esterifies an acyl-group to the sn-1 position of sn-glycerol 3-phosphate to form 1-acyl-sn-glycerol 3-phosphate (lysophosphatidic acid or LPA). Third, the enzyme 1-acyl-sn-glycerol-3-phosphate acyltransferase converts LPA into phosphatidic acid (PA or 1,2-diacyl-sn-glycerol 3-phosphate) by esterifying an acyl-group to the sn-2 position of the glycerol backbone. PA is then transferred to the inner mitochondrial membrane to continue cardiolipin synthesis. Fourth, magnesium-dependent phosphatidate cytidylyltransferase catalyzes the conversion of PA into CDP-diacylglycerol. Fifth, CDP-diacylglycerol--glycerol-3-phosphate 3-phosphatidyltransferase synthesizes phosphatidylglycerophosphate (PGP). Sixth, phosphatidylglycerophosphatase and protein-tyrosine phosphatase dephosphorylates PGP to form phosphatidylglycerol (PG). Last, cardiolipin synthase catalyzes the synthesis of cardiolipin by transferring a phosphatidyl group from a second CDP-diacylglycerol to PG. It requires a divalent metal cation cofactor.

## References
PMID 15057822, PMID 22673903, PMID 15489334, PMID 15632090